Xenobiotics metabolism in Homo sapiens
Subsystem of blankName (saracardoso/Metabolic_Models), a genome-scale metabolic model of Homo sapiens. It holds 122 reactions and 98 genes.

reaction | equation | compartment | EC | gene rule | PMID
MAR06992 | benzo[a]pyrene + H+ + NADPH + O2 => benzo[a]pyrene-9,10-oxide + H2O + NADP+ | cytosol | 1.14.14.1 | CYP3A43 or CYP3A5 or CYP2C18 or CYP1B1 or CYP2C9 or CYP2C8 or CYP1A1 or CYP3A4 or CYP3A7 or CYP2C19 or CYP3A7-CYP3A51P | - Closed in the default model.
MAR06997 | benzo[a]pyrene-9,10-oxide => 9-hydroxybenzo[a]pyrene | cytosol | - | - | - Closed in the default model.
MAR07000 | 9-hydroxybenzo[a]pyrene + H+ + NADPH + O2 => 9-hydroxybenzo[a]pyrene-4,5-oxide + H2O + NADP+ | cytosol | 1.14.14.1 | CYP3A43 or CYP3A5 or CYP2C18 or CYP1B1 or CYP2C9 or CYP2C8 or CYP1A1 or CYP3A4 or CYP3A7 or CYP2C19 or CYP3A7-CYP3A51P | - Closed in the default model.
MAR06993 | benzo[a]pyrene + H+ + NADPH + O2 => benzo[a]pyrene-7,8-oxide + H2O + NADP+ | cytosol | 1.14.14.1 | CYP3A43 or CYP3A5 or CYP2C18 or CYP1B1 or CYP2C9 or CYP2C8 or CYP1A1 or CYP3A4 or CYP3A7 or CYP2C19 or CYP3A7-CYP3A51P | - Closed in the default model.
MAR06996 | benzo[a]pyrene-7,8-oxide + H2O => benzo[a]pyrene-7,8-diol | cytosol | 3.3.2.9 | EPHX1 | - Closed in the default model.
MAR06998 | benzo[a]pyrene-7,8-diol + GSH + H+ => 7,8-dihydro-7-hydroxy-8-S-glutathionyl-benzo[a]pyrene + H2O | cytosol | 2.5.1.18 | MGST1 or GSTO2 or GSTP1 or MGST2 or GSTT2 or GSTM1 or GSTM5 or GSTM3 or MGST3 or GSTO1 or GSTM4 or GSTA4 or GSTA3 or GSTA5 or GSTK1 or GSTM2 or GSTA1 or GSTA2 | - Closed in the default model.
MAR06999 | benzo[a]pyrene-7,8-diol + H+ + NADPH + O2 => benzo[a]pyrene-7,8-dihydrodiol-9,10-oxide + H2O + NADP+ | cytosol | 1.14.14.1 | CYP3A43 or CYP3A5 or CYP2C18 or CYP1B1 or CYP2C9 or CYP2C8 or CYP1A1 or CYP3A4 or CYP3A7 or CYP2C19 or CYP3A7-CYP3A51P | - Closed in the default model.
MAR06994 | benzo[a]pyrene + H+ + NADPH + O2 => benzo[a]pyrene-4,5-oxide + H2O + NADP+ | cytosol | 1.14.14.1 | CYP3A43 or CYP3A5 or CYP2C18 or CYP1B1 or CYP2C9 or CYP2C8 or CYP1A1 or CYP3A4 or CYP3A7 or CYP2C19 or CYP3A7-CYP3A51P | - Closed in the default model.
MAR06995 | 4,5-dihydro-4-hydroxy-5-S-glutathionyl-benzo[a]pyrene => benzo[a]pyrene-4,5-oxide + GSH + H+ | cytosol | 2.5.1.18 | MGST1 or GSTO2 or GSTP1 or MGST2 or GSTT2 or GSTM1 or GSTM5 or GSTM3 or MGST3 or GSTO1 or GSTM4 or GSTA4 or GSTA3 or GSTA5 or GSTK1 or GSTM2 or GSTA1 or GSTA2 | - Closed in the default model.
MAR07003 | (1R,2S)-naphthalene 1,2-oxide + GSH => (1R)-hydroxy-(2R)-glutathionyl-1,2-dihydronaphthalene + H+ | cytosol | 2.5.1.18 | MGST1 or GSTO2 or GSTP1 or MGST2 or GSTT2 or GSTM1 or GSTM5 or GSTM3 or MGST3 or GSTO1 or GSTM4 or GSTA4 or GSTA3 or GSTA5 or GSTK1 or GSTM2 or GSTA1 or GSTA2 | - Closed in the default model.
MAR07013 | (1S,2R)-naphthalene 1,2-oxide + GSH => (1S)-hydroxy-(2S)-glutathionyl-1,2-dihydronaphthalene + H+ | cytosol | 2.5.1.18 | MGST1 or GSTO2 or GSTP1 or MGST2 or GSTT2 or GSTM1 or GSTM5 or GSTM3 or MGST3 or GSTO1 or GSTM4 or GSTA4 or GSTA3 or GSTA5 or GSTK1 or GSTM2 or GSTA1 or GSTA2 | - Closed in the default model.
MAR07022 | aflatoxin B1-exo-8,9-epoxide + GSH + H+ => aflatoxin B1-exo-8,9-epoxide-GSH | cytosol | 2.5.1.18 | MGST1 or GSTO2 or GSTP1 or MGST2 or GSTT2 or GSTM1 or GSTM5 or GSTM3 or MGST3 or GSTO1 or GSTM4 or GSTA4 or GSTA3 or GSTA5 or GSTK1 or GSTM2 or GSTA1 or GSTA2 | - Closed in the default model.
MAR07029 | GSH + trichloroethene => hydrochloride + S-(1,2-dichlorovinyl)glutathione | cytosol | 2.5.1.18 | MGST1 or GSTO2 or GSTP1 or MGST2 or GSTT2 or GSTM1 or GSTM5 or GSTM3 or MGST3 or GSTO1 or GSTM4 or GSTA4 or GSTA3 or GSTA5 or GSTK1 or GSTM2 or GSTA1 or GSTA2 | - Closed in the default model.
MAR07041 | bromobenzene-3,4-oxide + GSH + H+ => 3,4-dihydro-3-hydroxy-4-S-glutathionyl bromobenzene | cytosol | 2.5.1.18 | MGST1 or GSTO2 or GSTP1 or MGST2 or GSTT2 or GSTM1 or GSTM5 or GSTM3 or MGST3 or GSTO1 or GSTM4 or GSTA4 or GSTA3 or GSTA5 or GSTK1 or GSTM2 or GSTA1 or GSTA2 | - Closed in the default model.
MAR07050 | bromobenzene-2,3-oxide + GSH + H+ => 2,3-dihydro-2-S-glutathionyl-3-hydroxy bromobenzene | cytosol | 2.5.1.18 | MGST1 or GSTO2 or GSTP1 or MGST2 or GSTT2 or GSTM1 or GSTM5 or GSTM3 or MGST3 or GSTO1 or GSTM4 or GSTA4 or GSTA3 or GSTA5 or GSTK1 or GSTM2 or GSTA1 or GSTA2 | - Closed in the default model.
MAR07079 | 1-nitronaphthalene-5,6-oxide + GSH + H+ => 1-nitro-5-hydroxy-6-glutathionyl-5,6-dihydronaphthalene | cytosol | 2.5.1.18 | MGST1 or GSTO2 or GSTP1 or MGST2 or GSTT2 or GSTM1 or GSTM5 or GSTM3 or MGST3 or GSTO1 or GSTM4 or GSTA4 or GSTA3 or GSTA5 or GSTK1 or GSTM2 or GSTA1 or GSTA2 | - Closed in the default model.
MAR07080 | 1-nitronaphthalene-5,6-oxide + GSH + H+ => 1-nitro-5-glutathionyl-6-hydroxy-5,6-dihydronaphthalene | cytosol | 2.5.1.18 | MGST1 or GSTO2 or GSTP1 or MGST2 or GSTT2 or GSTM1 or GSTM5 or GSTM3 or MGST3 or GSTO1 or GSTM4 or GSTA4 or GSTA3 or GSTA5 or GSTK1 or GSTM2 or GSTA1 or GSTA2 | - Closed in the default model.
MAR07083 | 1-nitronaphthalene-7,8-oxide + GSH + H+ => 1-nitro-7-hydroxy-8-glutathionyl-7,8-dihydronaphthalene | cytosol | 2.5.1.18 | MGST1 or GSTO2 or GSTP1 or MGST2 or GSTT2 or GSTM1 or GSTM5 or GSTM3 or MGST3 or GSTO1 or GSTM4 or GSTA4 or GSTA3 or GSTA5 or GSTK1 or GSTM2 or GSTA1 or GSTA2 | - Closed in the default model.
MAR07084 | 1-nitronaphthalene-7,8-oxide + GSH + H+ => 1-nitro-7-glutathionyl-8-hydroxy-7,8-dihydronaphthalene | cytosol | 2.5.1.18 | MGST1 or GSTO2 or GSTP1 or MGST2 or GSTT2 or GSTM1 or GSTM5 or GSTM3 or MGST3 or GSTO1 or GSTM4 or GSTA4 or GSTA3 or GSTA5 or GSTK1 or GSTM2 or GSTA1 or GSTA2 | - Closed in the default model.
MAR07089 | 2,2-dichloroacetaldehyde + GSH + H+ => S-(2,2-dichloro-1-hydroxy)ethyl glutathione | cytosol | 2.5.1.18 | MGST1 or GSTO2 or GSTP1 or MGST2 or GSTT2 or GSTM1 or GSTM5 or GSTM3 or MGST3 or GSTO1 or GSTM4 or GSTA4 or GSTA3 or GSTA5 or GSTK1 or GSTM2 or GSTA1 or GSTA2 | - Closed in the default model.
MAR07100 | 2-bromoacetaldehyde + GSH => 2 H+ + hydrobromic acid + S-(formylmethyl)glutathione | cytosol | 2.5.1.18 | MGST1 or GSTO2 or GSTP1 or MGST2 or GSTT2 or GSTM1 or GSTM5 or GSTM3 or MGST3 or GSTO1 or GSTM4 or GSTA4 or GSTA3 or GSTA5 or GSTK1 or GSTM2 or GSTA1 or GSTA2 | - Closed in the default model.
MAR07106 | 3 H+ + S-(formylmethyl)glutathione => S-(2-hydroxyethyl)glutathione | cytosol | - | - | - Closed in the default model.
MAR07103 | 1,2-dibromoethane + GSH => glutathione episulfonium ion + 2 H+ + 2 hydrobromic acid | cytosol | - | MGST1 or GSTO2 or GSTP1 or MGST2 or GSTT2 or GSTT2B or GSTM1 or GSTM5 or GSTM3 or MGST3 or GSTO1 or GSTM4 or GSTA4 or GSTA3 or GSTA5 or GSTK1 or GSTM2 or GSTA1 or GSTA2 | - Closed in the default model.
MAR07104 | glutathione episulfonium ion + H2O => S-(2-hydroxyethyl)glutathione | cytosol | - | - | - Closed in the default model.
MAR07001 | H+ + NADPH + naphthalene + O2 => (1R,2S)-naphthalene 1,2-oxide + H2O + NADP+ | cytosol | 1.14.14.1 | CYP3A43 or CYP3A5 or CYP2C18 or CYP1B1 or CYP2C9 or CYP2C8 or CYP1A1 or CYP3A4 or CYP3A7 or CYP2C19 or CYP3A7-CYP3A51P | - Closed in the default model.
MAR07004 | (1R,2S)-naphthalene 1,2-oxide + H2O => 1,2-dihydronaphthalene-1,2-diol | cytosol | 3.3.2.9 | EPHX1 | - Closed in the default model.
MAR07005 | 1,2-dihydronaphthalene-1,2-diol + NADP+ => H+ + NADPH + naphthalene-1,2-diol | cytosol | 1.3.1.20 | DHDH or AKR1C2 or AKR1C1 or AKR1C3 or AKR1C4 | - Closed in the default model.
MAR07006 | naphthalene-1,2-diol => 1,2-naphthoquinone + 2 H+ | cytosol | - | - | - Closed in the default model.
MAR07007 | 1,2-dihydronaphthalene-1,2-diol + H+ + NADPH + O2 => 1,2-dihydroxy-3,4-epoxy-1,2,3,4-tetrahydronaphthalene + H2O + NADP+ | cytosol | - | - | - Closed in the default model.
MAR07008 | (1R,2S)-naphthalene 1,2-oxide => 1-naphthol | cytosol | - | - | - Closed in the default model.
MAR07009 | 1-naphthol + H+ + NADPH + O2 => 1,4-dihydroxynaphthalene + H2O + NADP+ | cytosol | - | - | - Closed in the default model.
MAR07010 | 1,4-dihydroxynaphthalene => 1,4-naphthoquinone + 2 H+ | cytosol | - | - | - Closed in the default model.
MAR07011 | (1R,2S)-naphthalene 1,2-oxide => 2-naphthol | cytosol | - | - | - Closed in the default model.
MAR07012 | 2-naphthol + H+ + NADPH + O2 => H2O + NADP+ + naphthalene-1,2-diol | cytosol | - | - | - Closed in the default model.
MAR07002 | H+ + NADPH + naphthalene + O2 => (1S,2R)-naphthalene 1,2-oxide + H2O + NADP+ | cytosol | 1.14.14.1 | CYP3A43 or CYP3A5 or CYP2C18 or CYP1B1 or CYP2C9 or CYP2C8 or CYP1A1 or CYP3A4 or CYP3A7 or CYP2C19 or CYP3A7-CYP3A51P | - Closed in the default model.
MAR07014 | (1S,2R)-naphthalene 1,2-oxide + H2O => 1,2-dihydronaphthalene-1,2-diol | cytosol | 3.3.2.9 | EPHX1 | - Closed in the default model.
MAR07015 | (1S,2R)-naphthalene 1,2-oxide => 1-naphthol | cytosol | - | - | - Closed in the default model.
MAR07016 | (1S,2R)-naphthalene 1,2-oxide => 2-naphthol | cytosol | - | - | - Closed in the default model.
MAR07017 | aflatoxin B1 + H+ + NADPH + O2 => aflatoxin Q1 + H2O + NADP+ | cytosol | 1.14.14.1 | CYP3A43 or CYP3A5 or CYP2C18 or CYP1B1 or CYP2C9 or CYP2C8 or CYP1A1 or CYP3A4 or CYP3A7 or CYP2C19 | - Closed in the default model.
MAR07018 | aflatoxin B1 + H+ + NADPH + O2 => aflatoxin M1 + H2O + NADP+ | cytosol | 1.14.14.1 | CYP1A2 | - Closed in the default model.
MAR07019 | aflatoxin M1 + H+ + NADPH + O2 => aflatoxin M1-8,9-epoxide + H2O + NADP+ | cytosol | 1.14.14.1 | CYP3A43 or CYP3A5 or CYP2C18 or CYP1B1 or CYP2C9 or CYP2C8 or CYP1A1 or CYP3A4 or CYP3A7 or CYP2C19 | - Closed in the default model.
MAR07020 | aflatoxin B1 + H+ + NADPH + O2 => aflatoxin B1-endo-8,9-epoxide + H2O + NADP+ | cytosol | 1.14.14.1 | CYP1A2 | - Closed in the default model.
MAR07021 | aflatoxin B1 + H+ + NADPH + O2 => aflatoxin B1-exo-8,9-epoxide + H2O + NADP+ | cytosol | 1.14.14.1 | CYP3A43 or CYP3A5 or CYP2C18 or CYP1B1 or CYP2C9 or CYP2C8 or CYP1A1 or CYP3A4 or CYP3A7 or CYP2C19 or CYP3A7-CYP3A51P | - Closed in the default model.
MAR07023 | aflatoxin B1-exo-8,9-epoxide + H2O => aflatoxin B1 diol | cytosol | 3.3.2.9 | EPHX1 | - Closed in the default model.
MAR07024 | aflatoxin B1 diol => aflatoxin B1 dialdehyde + H+ | cytosol | - | - | - Closed in the default model.
MAR07025 | aflatoxin B1 dialdehyde + 2 H+ => 1,2,3,4-tetrahydro-alpha,7-dihydroxy-beta-(hydroxymethyl)-9-methoxy-3,4-dioxocyclopenta[c][1]benzopyran-6-propanal | cytosol | 1.1.1.11 | AKR7A2 or AKR7A3 | - Closed in the default model.
MAR07026 | 1,2,3,4-tetrahydro-alpha,7-dihydroxy-beta-(hydroxymethyl)-9-methoxy-3,4-dioxocyclopenta[c][1]benzopyran-6-propanal + 3 H+ => 6-[2,3-dihydroxy-1-(hydroxymethyl)propyl]-1,2-dihydro-7-hydroxy-9-methoxy-cyclopenta[c][1]benzopyran-3,4-dione | cytosol | 1.1.1.11 | AKR7A2 or AKR7A3 | - Closed in the default model.
MAR07027 | aflatoxin B1 dialdehyde + 2 H+ => alpha-(1,2-dihydroxyethyl)-1,2,3,4-tetrahydro-7-hydroxy-9-methoxy-3,4-dioxocyclopenta[c][1]benzopyran-6-acetaldehyde | cytosol | 1.1.1.11 | AKR7A2 or AKR7A3 | - Closed in the default model.
MAR07028 | alpha-(1,2-dihydroxyethyl)-1,2,3,4-tetrahydro-7-hydroxy-9-methoxy-3,4-dioxocyclopenta[c][1]benzopyran-6-acetaldehyde + 3 H+ => 6-[2,3-dihydroxy-1-(hydroxymethyl)propyl]-1,2-dihydro-7-hydroxy-9-methoxy-cyclopenta[c][1]benzopyran-3,4-dione | cytosol | 1.1.1.11 | AKR7A2 or AKR7A3 | - Closed in the default model.
MAR07030 | H+ + NADPH + O2 + trichloroethene => H2O + NADP+ + TAG epoxide | cytosol | 1.14.14.1 | CYP3A43 or CYP3A5 or CYP2C18 or CYP1B1 or CYP2C9 or CYP2C8 or CYP1A1 or CYP3A4 or CYP3A7 or CYP2C19 or CYP3A7-CYP3A51P | - Closed in the default model.
MAR07031 | TAG epoxide => dichloroacetyl chloride | cytosol | - | - | - Closed in the default model.
MAR07032 | dichloroacetyl chloride + 2 NADPH + O2 => chloride + dichloroacetate + H2O + 2 NADP+ | cytosol | - | - | - Closed in the default model.
MAR07033 | H+ + NADPH + O2 + trichloroethene => chloral + H2O + NADP+ | cytosol | 1.14.14.1 | CYP3A43 or CYP3A5 or CYP2C18 or CYP1B1 or CYP2C9 or CYP2C8 or CYP1A1 or CYP3A4 or CYP3A7 or CYP2C19 or CYP3A7-CYP3A51P | - Closed in the default model.
MAR07034 | chloral + H2O => chloral hydrate | cytosol | - | - | - Closed in the default model.
MAR07035 | chloral hydrate + NAD+ => 2 H+ + NADH + trichloroacetate | cytosol | 1.2.1.5 | ALDH3B1 or ALDH3A1 or ALDH3B2 or ALDH1A3 | - Closed in the default model.
MAR07037 | NADPH + trichloroacetate => chloride + dichloroacetate + NADP+ | cytosol | - | - | - Closed in the default model.
MAR07038 | chloral hydrate + H+ + NADH => H2O + NAD+ + trichloroethanol | cytosol | 1.1.1.1 | ADHFE1 or ADH6 or ADH1A or ADH7 or ADH1B or ADH5 or ADH4 or ADH1C | - Closed in the default model.
MAR07036 | H+ + 2 NADPH + 2 O2 + trichloroethanol => 3 H2O + 2 NADP+ + trichloroacetate | cytosol | 1.14.14.1 | CYP3A43 or CYP3A5 or CYP2C18 or CYP1B1 or CYP2C9 or CYP2C8 or CYP1A1 or CYP3A4 or CYP3A7 or CYP2C19 or CYP3A7-CYP3A51P | - Closed in the default model.
MAR07039 | trichloroethanol + UDP-glucuronate => H+ + trichloroethanol glucuronide + UDP | cytosol | 2.4.1.17 | UGT2B10 or UGT2A3 or UGT2B28 or UGT3A1 or UGT2B4 or UGT1A6 or UGT3A2 or UGT2B7 or UGT2A1 or UGT2B15 or UGT2B17 or UGT2B11 or UGT1A5 or UGT1A9 or UGT1A1 or UGT1A8 or UGT1A10 or UGT1A3 or UGT1A7 or UGT1A4 | - Closed in the default model.
MAR07040 | bromobenzene + H+ + NADPH + O2 => bromobenzene-3,4-oxide + H2O + NADP+ | cytosol | 1.14.14.1 | CYP3A43 or CYP3A5 or CYP2C18 or CYP1B1 or CYP2C9 or CYP2C8 or CYP1A1 or CYP3A4 or CYP3A7 or CYP2C19 or CYP3A7-CYP3A51P | - Closed in the default model.
MAR07042 | bromobenzene-3,4-oxide + H2O => bromobenzene-3,4-dihydrodiol | cytosol | 3.3.2.9 | EPHX1 | - Closed in the default model.
MAR07047 | bromobenzene-3,4-dihydrodiol => 4-bromocatechol + 2 H+ | cytosol | - | - | - Closed in the default model.
MAR07046 | 4-bromocatechol => 4-bromo-3,5-cyclohexadiene-1,2-dione + 2 H+ | cytosol | - | - | - Closed in the default model.
MAR07043 | bromobenzene-3,4-oxide => 4-bromophenol | cytosol | - | - | - Closed in the default model.
MAR07044 | 4-bromophenol + H+ + NADPH + O2 => 4-bromophenol-2,3-epoxide + H2O + NADP+ | cytosol | 1.14.14.1 | CYP2E1 | - Closed in the default model.
MAR07045 | 4-bromophenol-2,3-epoxide => 4-bromocatechol | cytosol | - | - | - Closed in the default model.
MAR07048 | bromobenzene + H+ + NADPH + O2 => bromobenzene-2,3-oxide + H2O + NADP+ | cytosol | 1.14.14.1 | CYP3A43 or CYP3A5 or CYP2C18 or CYP1B1 or CYP2C9 or CYP2C8 or CYP1A1 or CYP3A4 or CYP3A7 or CYP2C19 or CYP3A7-CYP3A51P | - Closed in the default model.
MAR07049 | 2-bromophenol => bromobenzene-2,3-oxide | cytosol | - | - | - Closed in the default model.
MAR07052 | 7,12-dimethylbenz[a]anthracene + H+ + NADPH + O2 => 1a,11b-dihydro-4,9-dimethylbenz[a]anthra[3,4-b]oxirene + H2O + NADP+ | cytosol | 1.14.14.1 | CYP1B1 | - Closed in the default model.
MAR07055 | 1a,11b-dihydro-4,9-dimethylbenz[a]anthra[3,4-b]oxirene + H2O => trans-3,4-dihydro-3,4-dihydroxy-7,12-dimethylbenz[a]anthracene | cytosol | 3.3.2.9 | EPHX1 | - Closed in the default model.
MAR07056 | H+ + NADPH + O2 + trans-3,4-dihydro-3,4-dihydroxy-7,12-dimethylbenz[a]anthracene => (1aalpha,2beta,3alpha,11calpha)-1a,2,3,11c-tetrahydro-6,11-dimethylbenzo[6,7]phenanthro[3,4-b]oxirene-2,3-diol + H2O + NADP+ | cytosol | 1.14.14.1 | CYP3A43 or CYP3A5 or CYP2C18 or CYP1B1 or CYP2C9 or CYP2C8 or CYP1A1 or CYP3A4 or CYP3A7 or CYP2C19 or CYP3A7-CYP3A51P | - Closed in the default model.
MAR07053 | 7,12-dimethylbenz[a]anthracene + H+ + NADPH + O2 => 7-hydroxymethyl-12-methylbenz[a]anthracene + H2O + NADP+ | cytosol | 1.14.14.1 | CYP3A43 or CYP3A5 or CYP2C18 or CYP1B1 or CYP2C9 or CYP2C8 or CYP1A1 or CYP3A4 or CYP3A7 or CYP2C19 | - Closed in the default model.
MAR07057 | 7-hydroxymethyl-12-methylbenz[a]anthracene + PAPS => 7-hydroxymethyl-12-methylbenz[a]anthracene sulfate + PAP | cytosol | 2.8.2.14 | SULT2A1 | - Closed in the default model.
MAR07054 | 7,12-dimethylbenz[a]anthracene + H+ + NADPH + O2 => 7,12-dimethylbenz[a]anthracene 5,6-oxide + H2O + NADP+ | cytosol | 1.14.14.1 | CYP3A43 or CYP3A5 or CYP2C18 or CYP1B1 or CYP2C9 or CYP2C8 or CYP1A1 or CYP3A4 or CYP3A7 or CYP2C19 or CYP3A7-CYP3A51P | - Closed in the default model.
MAR07058 | 7,12-dimethylbenz[a]anthracene 5,6-oxide + H2O => trans-5,6-dihydro-5,6-dihydroxy-7,12-dimethylbenz[a]anthracene | cytosol | 3.3.2.9 | EPHX1 | - Closed in the default model.
MAR07059 | 4-(n-nitrosomethylamino)-1-(3-pyridyl)-1-butanone + H+ + NADPH => 4-(methylnitrosamino)-1-(3-pyridyl)-1-butanol + NADP+ | cytosol | 1.1.1.146, 1.1.1.184, 1.3.1.20 | DHDH or HSD11B1 or AKR1C2 or CBR1 or CBR3 or AKR1C1 or AKR1C3 or AKR1C4 | - Closed in the default model.
MAR07063 | 4-(methylnitrosamino)-1-(3-pyridyl)-1-butanol + H+ + NADPH + O2 => 1-(methylnitrosoamino)-4-(3-pyridinyl)-1,4-butanediol + H2O + NADP+ | cytosol | - | CYP2A13 | - Closed in the default model.
MAR07073 | 1-(methylnitrosoamino)-4-(3-pyridinyl)-1,4-butanediol => 5-(3-pyridyl)-2-hydroxytetrahydrofuran + N-nitrosomethanamine | cytosol | - | - | - Closed in the default model.
MAR07074 | 5-(3-pyridyl)-2-hydroxytetrahydrofuran + NADPH + O2 => gamma-hydroxy-3-pyridinebutanoate + H2O + NADP+ | cytosol | - | - | - Closed in the default model.
MAR07064 | 4-(methylnitrosamino)-1-(3-pyridyl)-1-butanol + H+ + NADPH + O2 => alpha-[3-[(hydroxymethyl)nitrosoamino]propyl]-3-pyridinemethanol + H2O + NADP+ | cytosol | - | CYP2A13 | - Closed in the default model.
MAR07077 | alpha-[3-[(hydroxymethyl)nitrosoamino]propyl]-3-pyridinemethanol => alpha-[3-(nitrosoamino)propyl]-3-pyridinemethanol + formaldehyde | cytosol | - | - | - Closed in the default model.
MAR07075 | alpha-[3-(nitrosoamino)propyl]-3-pyridinemethanol => 1-(3-pyridinyl)-1,4-butanediol + nitrogen | cytosol | - | - | - Closed in the default model.
MAR07076 | 1-(3-pyridinyl)-1,4-butanediol + NADPH + O2 => gamma-hydroxy-3-pyridinebutanoate + 2 H+ + H2O + NADP+ | cytosol | - | - | - Closed in the default model.
MAR07065 | 4-(methylnitrosamino)-1-(3-pyridyl)-1-butanol + UDP-glucuronate => 4-(methylnitrosamino)-1-(3-pyridyl)-1-butanol glucuronide + UDP | cytosol | 2.4.1.17 | UGT2B10 or UGT2A3 or UGT2B28 or UGT3A1 or UGT2B4 or UGT1A6 or UGT3A2 or UGT2B7 or UGT2A1 or UGT2B15 or UGT2B17 or UGT2B11 or UGT1A5 or UGT1A9 or UGT1A1 or UGT1A8 or UGT1A10 or UGT1A3 or UGT1A7 or UGT1A4 | - Closed in the default model.
MAR07066 | 4-(methylnitrosamino)-1-(3-pyridyl)-1-butanol + UDP-glucuronate => NNAL-N-glucuronide + UDP | cytosol | 2.4.1.17 | UGT2B10 or UGT2A3 or UGT2B28 or UGT3A1 or UGT2B4 or UGT1A6 or UGT3A2 or UGT2B7 or UGT2A1 or UGT2B15 or UGT2B17 or UGT2B11 or UGT1A5 or UGT1A9 or UGT1A1 or UGT1A8 or UGT1A10 or UGT1A3 or UGT1A7 or UGT1A4 | - Closed in the default model.
MAR07067 | 4-(methylnitrosamino)-1-(3-pyridyl)-1-butanol + H+ + NADPH + O2 => 4-(methylnitrosamino)-1-(3-pyridyl-N-oxide)-1-butanol + H2O + NADP+ | cytosol | - | - | - Closed in the default model.
MAR07060 | 4-(n-nitrosomethylamino)-1-(3-pyridyl)-1-butanone + H+ + NADPH + O2 => 4-[(hydroxymethyl)nitrosoamino]-1-(3-pyridinyl)-1-butanone + H2O + NADP+ | cytosol | 1.14.14.1 | CYP3A43 or CYP3A5 or CYP2C18 or CYP1B1 or CYP2C9 or CYP2C8 or CYP1A1 or CYP3A4 or CYP3A7 or CYP2C19 or CYP3A7-CYP3A51P | - Closed in the default model.
MAR07068 | 4-[(hydroxymethyl)nitrosoamino]-1-(3-pyridinyl)-1-butanone => 4-(nitrosoamino)-1-(3-pyridinyl)-1-butanone + formaldehyde | cytosol | - | - | - Closed in the default model.
MAR07069 | 4-(nitrosoamino)-1-(3-pyridinyl)-1-butanone => 4-hydroxy-1-(3-pyridinyl)-1-butanone + nitrogen | cytosol | - | - | - Closed in the default model.
MAR07070 | 4-hydroxy-1-(3-pyridinyl)-1-butanone + NADPH + O2 => 3-succinoylpyridine + H+ + H2O + NADP+ | cytosol | - | - | - Closed in the default model.
MAR07061 | 4-(n-nitrosomethylamino)-1-(3-pyridyl)-1-butanone + H+ + NADPH + O2 => 4-hydroxy-4-(methylnitrosoamino)-1-(3-pyridinyl)-1-butanone + H2O + NADP+ | cytosol | 1.14.14.1 | CYP2D6 or CYP2E1 or CYP2A13 or CYP2A7 or CYP2A6 | - Closed in the default model.
MAR07071 | 4-hydroxy-4-(methylnitrosoamino)-1-(3-pyridinyl)-1-butanone => 4-oxo-1-(3-pyridyl)-1-butanone + N-nitrosomethanamine | cytosol | - | - | - Closed in the default model.
MAR07072 | 4-oxo-1-(3-pyridyl)-1-butanone + H+ + NADPH + O2 => 3-succinoylpyridine + H2O + NADP+ | cytosol | - | - | - Closed in the default model.
MAR07062 | 4-(n-nitrosomethylamino)-1-(3-pyridyl)-1-butanone + H+ + NADPH + O2 => 4-(methylnitrosamino)-1-(1-oxido-3-pyridinyl)-1-butanone + H2O + NADP+ | cytosol | - | - | -
MAR07078 | 1-nitronaphthalene + 2 H+ + NADPH + O2 => 1-nitronaphthalene-5,6-oxide + H2O + NADP+ | cytosol | 1.14.14.1 | CYP3A43 or CYP3A5 or CYP2C18 or CYP1B1 or CYP2C9 or CYP2C8 or CYP1A1 or CYP3A4 or CYP3A7 or CYP2C19 or CYP3A7-CYP3A51P | - Closed in the default model.
MAR07081 | 1-nitronaphthalene-5,6-oxide + H2O => 1-nitro-5,6-dihydroxy-dihydronaphthalene | cytosol | 3.3.2.9 | EPHX1 | - Closed in the default model.
MAR07082 | 1-nitronaphthalene + 2 H+ + NADPH + O2 => 1-nitronaphthalene-7,8-oxide + H2O + NADP+ | cytosol | 1.14.14.1 | CYP3A43 or CYP3A5 or CYP2C18 or CYP1B1 or CYP2C9 or CYP2C8 or CYP1A1 or CYP3A4 or CYP3A7 or CYP2C19 or CYP3A7-CYP3A51P | - Closed in the default model.
MAR07085 | 1-nitronaphthalene + 3 H+ => 1-nitrosonaphthalene + H2O | cytosol | - | - | - Closed in the default model.
MAR07086 | 1-nitrosonaphthalene + 2 H+ => N-hydroxy-1-aminonaphthalene | cytosol | - | - | - Closed in the default model.
MAR07087 | 2 H+ + N-hydroxy-1-aminonaphthalene => 1-naphthylamine + H2O | cytosol | - | - | - Closed in the default model.
MAR07088 | 1,1-dichloroethylene + H+ + NADPH + O2 => 2,2-dichloroacetaldehyde + H2O + NADP+ | cytosol | 1.14.14.1 | CYP3A43 or CYP3A5 or CYP2C18 or CYP1B1 or CYP2C9 or CYP2C8 or CYP1A1 or CYP3A4 or CYP3A7 or CYP2C19 or CYP3A7-CYP3A51P | - Closed in the default model.
MAR07090 | 2,2-dichloroacetaldehyde + H2O => 2,2-dichloro-1,1-ethanediol | cytosol | - | - | - Closed in the default model.
MAR07099 | 1,2-dibromoethane + NADPH + O2 => 2-bromoacetaldehyde + H2O + hydrobromic acid + NADP+ | cytosol | 1.14.14.1 | CYP2E1 | - Closed in the default model.
MAR07688 | PAPS + PNP => 4-nitrophenyl-sulfate + H+ + PAP | cytosol | 2.8.2.1 | SULT1A1 or SULT1A2 or SULT1A4 or SULT1A3 | - Closed in the default model.
MAR08032 | debrisoquin + H+ + NADPH + O2 => 4-hydroxy-debrisoquine + H2O + NADP+ | cytosol | 1.14.13.- | CYP2C9 or CYP2C19 | -
MAR08034 | H+ + NADPH + O2 + PNP => 4-nitrocatechol + H2O + NADP+ | cytosol | 1.14.13.- | CYP2E1 | - Closed in the default model.
MAR08036 | H+ + lauric acid + NADPH + O2 => 12-hydroxydodecanoic acid + H2O + NADP+ | cytosol | 1.14.15.3 | CYP4A22 or CYP4A11 | - Closed in the default model.
MAR08037 | H+ + myristic acid + NADPH + O2 => 14-hydroxytetradecanoic acid + H2O + NADP+ | cytosol | 1.14.15.3 | CYP4A22 or CYP4A11 | - Closed in the default model.
MAR08038 | H+ + NADPH + O2 + palmitate => 16-hydroxyhexadecanoic acid + H2O + NADP+ | cytosol | 1.14.15.3 | CYP4A22 or CYP4A11 | -
MAR08040 | coumarin + H+ + NADPH + O2 => H2O + NADP+ + umbelliferone | cytosol | 1.14.14.1 | CYP2A13 or CYP2A7 or CYP2A6 | - Closed in the default model.
MAR08043 | antipyrine + H+ + NADPH + 0.5 O2 => edaravone + methanol + NADP+ | cytosol | 1.14.14.1 | CYP2C18 | -
MAR08046 | H+ + NADPH + O2 + omeprazole => 5-hydroxy-omeprazole + H2O + NADP+ | cytosol | 1.14.13.- | CYP2C19 | -
MAR08049 | H+ + NADPH + O2 + paclitaxel => 6-hydroxypaclitaxel + H2O + NADP+ | cytosol | 1.14.14.1 | CYP2C8 | - Closed in the default model.
MAR08052 | H+ + NADPH + O2 + tolbutamide => 4-hydroxy-tolbutamide + H2O + NADP+ | cytosol | 1.14.13.- | CYP2C9 | - Closed in the default model.
MAR08055 | H+ + NADPH + nifedipine + O2 => H2O + hydroxy-nifedipine + NADP+ | cytosol | 1.14.13.32 | CYP3A4 | - Closed in the default model.
MAR08059 | ebastine + H+ + NADPH + O2 => H2O + hydroxylated-ebastine + NADP+ | endoplasmic reticulum | 1.14.14.1 | CYP4F12 | - Closed in the default model.
MAR08596 | H+ + limonene + NADPH + O2 => (-)-trans-carveol + H2O + NADP+ | cytosol | 1.14.13.80 | CYP2C9 or CYP2C19 | -
MAR08598 | H+ + limonene + NADPH + O2 => H2O + NADP+ + perillyl alcohol | cytosol | - | CYP2C9 or CYP2C19 | - Closed in the default model.
MAR08601 | (+)-alpha-pinene + H+ + NADPH + O2 => alpha-pinene-oxide + H2O + NADP+ | cytosol | - | CYP2C9 or CYP2C19 | - Closed in the default model.
MAR09569 | 4-nitrophenyl-phosphate + H2O => Pi + PNP | extracellular | 3.1.3.1, 3.1.3.2, 3.1.3.41 | ALDH3B1 or ACP3 or ACP5 or ACP2 or ACP4 or ACP1 or PXYLP1 or ALPL or ACP6 or ALPP or ALPG or ALPI or ALDH1A3 | 11797369, 1730777, 388794 Closed in the default model.
Boundary reactions, extracellular, closed by default: lovastatin-hydroxyacid form; pitavastatin-M13.